filtered-Reactions.tbl (DriesClose/Validation-PaRMMoSaHN): L-leucine biosynthesis
Organism: an organism or community that the file does not name
10 reactions and 4 genes.

- NAD + D-erythro-3-Methylmalate → CO2 + NADH + 2-Oxobutyrate in the cytosol. (2R,3S)-3-methylmalate:NAD+ oxidoreductase (EC 1.1.1.85), encoded by OCPOBL_03985.
- 2-Oxoglutarate + L-Leucine ⇌ L-Glutamate + 4MOP in the cytosol. L-Leucine:2-oxoglutarate aminotransferase (EC 2.6.1.42), encoded by OCPOBL_25670.
- 2-Oxoglutarate + L-Valine ⇌ L-Glutamate + 3-Methyl-2-oxobutanoate in the cytosol. L-Valine:2-oxoglutarate aminotransferase (EC 2.6.1.42), encoded by OCPOBL_25670.
- 2-Oxoglutarate + L-Isoleucine ⇌ L-Glutamate + 3MOP in the cytosol. L-Isoleucine:2-oxoglutarate aminotransferase (EC 2.6.1.42), encoded by OCPOBL_25670.
- H2O + Acetyl-CoA + 3-Methyl-2-oxobutanoate → H+ + CoA + 2-Isopropylmalate in the cytosol. acetyl-CoA:3-methyl-2-oxobutanoate C-acetyltransferase (thioester-hydrolysing, carboxymethyl-forming) (EC 2.3.3.13, 4.1.3.12), encoded by OCPOBL_09670.
- 2-Isopropylmalate ⇌ H2O + 2-Isopropylmaleate in the cytosol. 2-Isopropylmalate hydro-lyase (EC 4.2.1.33), encoded by OCPOBL_09740.
- 3-Isopropylmalate ⇌ H2O + 2-Isopropylmaleate in the cytosol. 3-Isopropylmalate hydro-lyase (EC 4.2.1.33), encoded by OCPOBL_09740.
- 2-Isopropylmalate ⇌ 3-Isopropylmalate in the cytosol. 3-isopropylmalate dehydratase (EC 4.2.1.33), encoded by OCPOBL_09740.
- NAD + 3-Isopropylmalate ⇌ H+ + NADH + 2-isopropyl-3-oxosuccinate in the cytosol. 3-Isopropylmalate:NAD+ oxidoreductase (EC 1.1.1.85), encoded by OCPOBL_03985.
- NAD + 3-Isopropylmalate → CO2 + NADH + 4MOP in the cytosol. 3-isopropylmalate dehydrogenase (EC 1.1.1.85), encoded by OCPOBL_03985.

Genes: OCPOBL_03985, OCPOBL_25670, OCPOBL_09670, OCPOBL_09740